A KEGG organism pathway
Organism: Artemia franciscana (Eukaryotes > Animals > other Arthropods > Crustaceans)
Projected from a reference pathway through KEGG orthologs, so not all of it need apply to this organism.
Only part of this genome's gene assignments is listed here.

Reaction sequence 1
(1) beta-D-Glucose 6-phosphate <=> D-Glucono-1,5-lactone 6-phosphate. beta-D-Glucose 6-phosphate + NADP+ <=> D-Glucono-1,5-lactone 6-phosphate + NADPH + H+ (R02736, EC 1.1.1.363, 1.1.1.49). Catalysed by glucose-6-phosphate 1-dehydrogenase: Zw (136040875). Alternatively: beta-D-Glucose 6-phosphate + NAD+ <=> D-Glucono-1,5-lactone 6-phosphate + NADH + H+ (R10907, EC 1.1.1.363). Catalysed by glucose-6-phosphate 1-dehydrogenase: Zw.
(2) D-Glucono-1,5-lactone 6-phosphate <=> 6-Phospho-D-gluconate. D-Glucono-1,5-lactone 6-phosphate + H2O <=> 6-Phospho-D-gluconate (R02035, EC 3.1.1.31). Catalysed by 6-phosphogluconolactonase: 136024813, 136036761, 136036762, 136037613.
(3) 6-Phospho-D-gluconate <=> D-Ribulose 5-phosphate. 6-Phospho-D-gluconate + NADP+ <=> D-Ribulose 5-phosphate + CO2 + NADPH + H+ (R01528, EC 1.1.1.44). Catalysed by 6-phosphogluconate dehydrogenase: 136026357, 136032183. Alternatively: 6-Phospho-D-gluconate + NAD+ <=> D-Ribulose 5-phosphate + CO2 + NADH + H+ (R10221, EC 1.1.1.343). Catalysed by 6-phosphogluconate dehydrogenase: 136026357, 136032183.
(4) D-Ribulose 5-phosphate <=> D-Xylulose 5-phosphate (R01529, EC 5.1.3.1). Catalysed by ribulose-phosphate 3-epimerase: Rpe (136035313), 136035879.
(5) From the product of step 3: D-Ribulose 5-phosphate <=> D-Ribose 5-phosphate. D-Ribose 5-phosphate <=> D-Ribulose 5-phosphate (R01056, EC 5.3.1.6). Catalysed by ribose 5-phosphate isomerase A: Rpi (136024713).
(6) D-Ribose 5-phosphate + D-Xylulose 5-phosphate <=> Sedoheptulose 7-phosphate + D-Glyceraldehyde 3-phosphate. Sedoheptulose 7-phosphate + D-Glyceraldehyde 3-phosphate <=> D-Ribose 5-phosphate + D-Xylulose 5-phosphate (R01641, EC 2.2.1.1). Catalysed by transketolase: 136035259, 136042644, 136042645.
(7) Sedoheptulose 7-phosphate + D-Glyceraldehyde 3-phosphate <=> D-Erythrose 4-phosphate + D-Fructose 6-phosphate (R08575, EC 2.2.1.2). Catalysed by transaldolase: Taldo (136038601).
(8) D-Erythrose 4-phosphate + D-Xylulose 5-phosphate <=> D-Fructose 6-phosphate + D-Glyceraldehyde 3-phosphate. D-Fructose 6-phosphate + D-Glyceraldehyde 3-phosphate <=> D-Erythrose 4-phosphate + D-Xylulose 5-phosphate (R01067, EC 2.2.1.1). Catalysed by transketolase: 136035259, 136042644, 136042645.
(9) D-Fructose 6-phosphate <=> alpha-D-Glucose 6-phosphate. alpha-D-Glucose 6-phosphate <=> D-Fructose 6-phosphate (R13199, EC 5.3.1.9). Catalysed by glucose-6-phosphate isomerase: Pgi (136037769).
(10) alpha-D-Glucose 6-phosphate <=> beta-D-Glucose 6-phosphate (R02739, EC 5.1.3.15, 5.3.1.9). Catalysed by glucose-6-phosphate 1-epimerase: 136031005, 136031008, 136043229; glucose-6-phosphate isomerase: Pgi.

Reaction sequence 2 (genes listed for only part of it)
(1) CO2 + D-Ribulose 1,5-bisphosphate <=> 3-Phospho-D-glycerate. Reaction R00024.
(2) 3-Phospho-D-glycerate <=> 3-Phospho-D-glyceroyl phosphate. ATP + 3-Phospho-D-glycerate <=> ADP + 3-Phospho-D-glyceroyl phosphate (R01512, EC 2.7.2.3). Catalysed by phosphoglycerate kinase: 136030109, 136036853, 136039035, 136042328, 136042329.
(3) 3-Phospho-D-glyceroyl phosphate <=> D-Glyceraldehyde 3-phosphate. D-Glyceraldehyde 3-phosphate + Orthophosphate + NAD+ <=> 3-Phospho-D-glyceroyl phosphate + NADH + H+ (R01061, EC 1.2.1.12). Catalysed by glyceraldehyde 3-phosphate dehydrogenase (phosphorylating): 136024891, 136028331.
(4) D-Glyceraldehyde 3-phosphate <=> Glycerone phosphate (R01015, EC 5.3.1.1). Catalysed by triosephosphate isomerase (TIM): 136026492, 136026496, 136028189, 136037080, 136042889.
(5) D-Glyceraldehyde 3-phosphate + Glycerone phosphate <=> D-Fructose 1,6-bisphosphate. D-Fructose 1,6-bisphosphate <=> Glycerone phosphate + D-Glyceraldehyde 3-phosphate (R01068, EC 4.1.2.13). Catalysed by fructose-bisphosphate aldolase, class I: Ald1 (136039755).
(6) D-Fructose 1,6-bisphosphate <=> D-Fructose 6-phosphate. D-Fructose 1,6-bisphosphate + H2O <=> D-Fructose 6-phosphate + Orthophosphate (R00762, EC 3.1.3.11). Catalysed by fructose-1,6-bisphosphatase I: fbp (136039211).
(7) D-Fructose 6-phosphate + D-Glyceraldehyde 3-phosphate <=> D-Erythrose 4-phosphate + D-Xylulose 5-phosphate. Reaction R01067 (136035259, 136042644, 136042645), as in step 8 of reaction sequence 1.
(8) D-Erythrose 4-phosphate + Glycerone phosphate <=> Sedoheptulose 1,7-bisphosphate. Sedoheptulose 1,7-bisphosphate <=> Glycerone phosphate + D-Erythrose 4-phosphate (R01829, EC 4.1.2.13). Catalysed by fructose-bisphosphate aldolase, class I: Ald1.
(9) From the product of step 7: D-Erythrose 4-phosphate + D-Fructose 6-phosphate <=> Sedoheptulose 7-phosphate + D-Glyceraldehyde 3-phosphate. Reaction R08575 (Taldo), as in step 7 of reaction sequence 1.
(10) From the product of step 8: Sedoheptulose 1,7-bisphosphate <=> Sedoheptulose 7-phosphate. Reaction R01845.
(11) Sedoheptulose 7-phosphate + D-Glyceraldehyde 3-phosphate <=> D-Ribose 5-phosphate + D-Xylulose 5-phosphate. Reaction R01641 (136035259, 136042644, 136042645), as in step 6 of reaction sequence 1.
(12) D-Ribose 5-phosphate <=> D-Ribulose 5-phosphate. Reaction R01056 (Rpi), as in step 5 of reaction sequence 1.
(13) From the product of step 11: D-Xylulose 5-phosphate <=> D-Ribulose 5-phosphate. Reaction R01529 (Rpe, 136035879), as in step 4 of reaction sequence 1.
(14) D-Ribulose 5-phosphate <=> D-Ribulose 1,5-bisphosphate. Reaction R01523.

Further reactions
  Acetyl-CoA <=> Malonyl-CoA. ATP + Acetyl-CoA + HCO3- <=> ADP + Orthophosphate + Malonyl-CoA (R00742, EC 6.4.1.2). Catalysed by acetyl-CoA carboxylase / biotin carboxylase 1: ACC (136038804).
  3-Hydroxypropionyl-CoA <=> Propenoyl-CoA. 3-Hydroxypropionyl-CoA <=> Propenoyl-CoA + H2O (R03045, EC 4.2.1.17). Catalysed by enoyl-CoA hydratase / long-chain 3-hydroxyacyl-CoA dehydrogenase: Mtpalpha (136034003).
  Propanoyl-CoA <=> (S)-Methylmalonyl-CoA. ATP + Propanoyl-CoA + HCO3- <=> ADP + Orthophosphate + (S)-Methylmalonyl-CoA (R01859, EC 6.4.1.3). Catalysed by propionyl-CoA carboxylase alpha subunit: 136036900; propionyl-CoA carboxylase beta subunit: 136037103.
  (S)-Methylmalonyl-CoA <=> (R)-Methylmalonyl-CoA. (R)-Methylmalonyl-CoA <=> (S)-Methylmalonyl-CoA (R02765, EC 5.1.99.1). Catalysed by methylmalonyl-CoA/ethylmalonyl-CoA epimerase: 136031715.
  (R)-Methylmalonyl-CoA <=> Succinyl-CoA (R00833, EC 5.4.99.2). Catalysed by methylmalonyl-CoA mutase: 136031429.
  Succinate <=> Fumarate. Quinone + Succinate <=> Hydroquinone + Fumarate (R02164, EC 1.3.5.1). Catalysed by succinate dehydrogenase (ubiquinone) flavoprotein subunit: SdhA (136032086); succinate dehydrogenase (ubiquinone) iron-sulfur subunit: 136024872, 136033727, 136043778; succinate dehydrogenase (ubiquinone) membrane anchor subunit: SdhD (136030055).
  Fumarate <=> (S)-Malate. (S)-Malate <=> Fumarate + H2O (R01082, EC 4.2.1.2). Catalysed by fumarate hydratase, class II: 136030168.
  Crotonoyl-CoA <=> (S)-3-Hydroxybutanoyl-CoA. (S)-3-Hydroxybutanoyl-CoA <=> Crotonoyl-CoA + H2O (R03026, EC 4.2.1.17). Catalysed by enoyl-CoA hydratase / long-chain 3-hydroxyacyl-CoA dehydrogenase: Mtpalpha.
  (S)-3-Hydroxybutanoyl-CoA <=> Acetoacetyl-CoA. (S)-3-Hydroxybutanoyl-CoA + NAD+ <=> Acetoacetyl-CoA + NADH + H+ (R01975, EC 1.1.1.35). Catalysed by 3-hydroxyacyl-CoA dehydrogenase: 136036113.
  Acetoacetyl-CoA <=> Acetyl-CoA. 2 Acetyl-CoA <=> CoA + Acetoacetyl-CoA (R00238, EC 2.3.1.9). Catalysed by acetyl-CoA C-acetyltransferase: Acat1 (136032295).
  Pyruvate <=> Oxaloacetate. ATP + Pyruvate + HCO3- <=> ADP + Orthophosphate + Oxaloacetate (R00344, EC 6.4.1.1). Catalysed by pyruvate carboxylase: 136029681.
  Oxaloacetate <=> (S)-Malate. (S)-Malate + NAD+ <=> Oxaloacetate + NADH + H+ (R00342, EC 1.1.1.37). Catalysed by malate dehydrogenase: Mdh1 (136029245); malate dehydrogenase: Mdh2 (136036467).
  2-Oxoglutarate <=> Isocitrate. Isocitrate + NADP+ <=> 2-Oxoglutarate + CO2 + NADPH + H+ (R00267, EC 1.1.1.42). Catalysed by isocitrate dehydrogenase: 136035574, Idh (136035670).
  Isocitrate <=> cis-Aconitate. Isocitrate <=> cis-Aconitate + H2O (R01900, EC 4.2.1.3). Catalysed by aconitate hydratase: 136039365, 136040664.
  cis-Aconitate <=> Citrate. Citrate <=> cis-Aconitate + H2O (R01325, EC 4.2.1.3). Catalysed by aconitate hydratase: 136039365, 136040664.
  Citrate <=> Acetyl-CoA. ATP + Citrate + CoA <=> ADP + Orthophosphate + Acetyl-CoA + Oxaloacetate (R00352, EC 2.3.3.8). Catalysed by ATP citrate (pro-S)-lyase: ATPCL (136029977).
  (2S)-Ethylmalonyl-CoA <=> (2R)-Ethylmalonyl-CoA (R09979, EC 5.1.99.1). Catalysed by methylmalonyl-CoA/ethylmalonyl-CoA epimerase: 136031715.
  Oxaloacetate + Acetyl-CoA <=> Citrate. Citrate + CoA <=> Acetyl-CoA + H2O + Oxaloacetate (R00351, EC 2.3.3.1). Catalysed by citrate synthase: kdn (136026266).
  Isocitrate <=> Oxalosuccinate. Isocitrate + NADP+ <=> Oxalosuccinate + NADPH + H+ (R01899, EC 1.1.1.42). Catalysed by isocitrate dehydrogenase: 136035574, Idh.
  Oxalosuccinate <=> 2-Oxoglutarate. Oxalosuccinate <=> 2-Oxoglutarate + CO2 (R00268, EC 1.1.1.42). Catalysed by isocitrate dehydrogenase: 136035574, Idh.
  2-Oxoglutarate <=> L-Glutamate. L-Glutamate + NADP+ + H2O <=> 2-Oxoglutarate + Ammonia + NADPH + H+ (R00248, EC 1.4.1.3). Catalysed by glutamate dehydrogenase (NAD(P)+): Gdh (136041434).
  Glutaryl-CoA <=> Crotonoyl-CoA. Glutaryl-CoA + Electron-transferring flavoprotein <=> Crotonoyl-CoA + Reduced electron-transferring flavoprotein + CO2 (R02488, EC 1.3.8.6). Catalysed by glutaryl-CoA dehydrogenase: 136031205.
  L-2-Aminoadipate <=> 2-Oxoadipate. L-2-Aminoadipate + 2-Oxoglutarate <=> 2-Oxoadipate + L-Glutamate (R01939, EC 2.6.1.39). Catalysed by kynurenine/2-aminoadipate aminotransferase: 136025276.
  Glycine <=> L-Serine. 5,10-Methylenetetrahydrofolate + Glycine + H2O <=> Tetrahydrofolate + L-Serine (R00945, EC 2.1.2.1). Catalysed by glycine hydroxymethyltransferase: 136030105, 136040122.
  D-Glycerate <=> 2-Phospho-D-glycerate. D-Glycerate + ATP <=> 2-Phospho-D-glycerate + ADP (R08572, EC 2.7.1.165). Catalysed by glycerate 2-kinase: 136043297; glycerate 2-kinase: 136040955.
  2-Phospho-D-glycerate <=> Phosphoenolpyruvate. 2-Phospho-D-glycerate <=> Phosphoenolpyruvate + H2O (R00658, EC 4.2.1.11). Catalysed by enolase 1/2/3: 136028386, 136034906, 136039242, 136039259.
  5-Carboxy-2-pentenoyl-CoA <=> (3S)-3-Hydroxyadipyl-CoA. 5-Carboxy-2-pentenoyl-CoA + H2O <=> (3S)-3-Hydroxyadipyl-CoA (R06942, EC 4.2.1.17). Catalysed by enoyl-CoA hydratase / long-chain 3-hydroxyacyl-CoA dehydrogenase: Mtpalpha.
  (3S)-3-Hydroxyadipyl-CoA <=> 3-Oxoadipyl-CoA. (3S)-3-Hydroxyadipyl-CoA + NAD+ <=> 3-Oxoadipyl-CoA + NADH + H+ (R06941, EC 1.1.1.35). Catalysed by 3-hydroxyacyl-CoA dehydrogenase: 136036113.
  Oxaloacetate <=> L-Aspartate. L-Aspartate + 2-Oxoglutarate <=> Oxaloacetate + L-Glutamate (R00355, EC 2.6.1.1). Catalysed by aspartate aminotransferase, cytoplasmic: Got1 (136025062); aspartate aminotransferase, mitochondrial: Got2 (136032794).
  Pyruvate <=> L-Alanine. L-Alanine + 2-Oxoglutarate <=> Pyruvate + L-Glutamate (R00258, EC 2.6.1.2). Catalysed by alanine transaminase: 136032069.
  Acetate <=> Acetyl-CoA. ATP + Acetate + CoA <=> AMP + Diphosphate + Acetyl-CoA (R00235, EC 6.2.1.1). Catalysed by acetyl-CoA synthetase: 136025345, 136029375.
  Formate + Tetrahydrofolate <=> 10-Formyltetrahydrofolate. Tetrahydrofolate + Formate + ATP <=> ADP + Orthophosphate + 10-Formyltetrahydrofolate (R00943, EC 6.3.4.3). Catalysed by methylenetetrahydrofolate dehydrogenase (NADP+) / methenyltetrahydrofolate cyclohydrolase / formyltetrahydrofolate synthetase: pug (136026287).
  10-Formyltetrahydrofolate <=> 5,10-Methenyltetrahydrofolate. 5,10-Methenyltetrahydrofolate + H2O <=> 10-Formyltetrahydrofolate + H+ (R01655, EC 3.5.4.9). Catalysed by methylenetetrahydrofolate dehydrogenase (NADP+) / methenyltetrahydrofolate cyclohydrolase / formyltetrahydrofolate synthetase: pug.
  5,10-Methenyltetrahydrofolate <=> 5,10-Methylenetetrahydrofolate. 5,10-Methylenetetrahydrofolate + NADP+ <=> 5,10-Methenyltetrahydrofolate + NADPH (R01220, EC 1.5.1.5). Catalysed by methylenetetrahydrofolate dehydrogenase (NADP+) / methenyltetrahydrofolate cyclohydrolase / formyltetrahydrofolate synthetase: pug.
  (2R)-3-Sulfolactate <=> 3-Sulfopyruvate. (2R)-3-Sulfolactate + NAD+ <=> 3-Sulfopyruvate + NADH + H+ (R07136, EC 1.1.1.37). Catalysed by malate dehydrogenase: Mdh1; malate dehydrogenase: Mdh2.
  3-Oxopropanoate <=> Acetyl-CoA. 3-Oxopropanoate + CoA + NAD+ <=> Acetyl-CoA + CO2 + NADH + H+ (R00705, EC 1.2.1.18, 1.2.1.27). Catalysed by malonate-semialdehyde dehydrogenase (acetylating) / methylmalonate-semialdehyde dehydrogenase: 136029029.
  3-Oxopropanoate <=> Acetyl-CoA. 3-Oxopropanoate + CoA + NADP+ <=> Acetyl-CoA + CO2 + NADPH + H+ (R00706, EC 1.2.1.18). Catalysed by malonate-semialdehyde dehydrogenase (acetylating) / methylmalonate-semialdehyde dehydrogenase: 136029029.
  Glycerone <=> Glycerone phosphate. ATP + Glycerone <=> ADP + Glycerone phosphate (R01011, EC 2.7.1.29). Catalysed by triose/dihydroxyacetone kinase / FAD-AMP lyase (cyclizing): 136027072.
  D-Fructose 6-phosphate <=> D-Fructose 1,6-bisphosphate. ATP + D-Fructose 6-phosphate <=> ADP + D-Fructose 1,6-bisphosphate (R00756, EC 2.7.1.11). Catalysed by 6-phosphofructokinase 1: 136032323, 136033679, 136033690.
  (S)-Malate <=> Pyruvate + CO2. (S)-Malate + NADP+ <=> Pyruvate + CO2 + NADPH + H+ (R00216, EC 1.1.1.40). Catalysed by malate dehydrogenase (oxaloacetate-decarboxylating)(NADP+): Men-b (136043700).
  Sulfate <=> Adenylyl sulfate. ATP + Sulfate <=> Diphosphate + Adenylyl sulfate (R00529, EC 2.7.7.4). Catalysed by 3'-phosphoadenosine 5'-phosphosulfate synthase: Papss (136031946).
  Adenylyl sulfate <=> 3'-Phosphoadenylyl sulfate. ATP + Adenylyl sulfate <=> ADP + 3'-Phosphoadenylyl sulfate (R00509, EC 2.7.1.25). Catalysed by 3'-phosphoadenosine 5'-phosphosulfate synthase: Papss.
  Acetaldehyde <=> Acetate. Acetaldehyde + NAD+ + H2O <=> Acetate + NADH + H+ (R00710, EC 1.2.1.3). Catalysed by aldehyde dehydrogenase (NAD+): Aldh (136031100), Aldh-III (136032998), 136036318, 136041284, 136041305; aldehyde dehydrogenase family 7 member A1: Aldh7A1 (136033659).
  Succinate <=> Succinyl-CoA. ITP + Succinate + CoA <=> IDP + Orthophosphate + Succinyl-CoA (R00727, EC 6.2.1.4). Catalysed by succinyl-CoA synthetase alpha subunit: 136025377; succinyl-CoA synthetase beta subunit: ScsbetaG (136032328), ScsbetaA (136037343).
  Fumarate + Acetoacetate <=> 4-Fumarylacetoacetate. Acetoacetate + Fumarate <=> 4-Fumarylacetoacetate + H2O (R01364, EC 3.7.1.2). Catalysed by fumarylacetoacetase: Faa (136038834).
  Pyruvate <=> Phosphoenolpyruvate. ATP + Pyruvate <=> ADP + Phosphoenolpyruvate (R00200, EC 2.7.1.40). Catalysed by pyruvate kinase: 136024643, 136024840, 136041064.
  Pyruvate <=> Acetyl-CoA. Pyruvate + CoA + NAD+ <=> Acetyl-CoA + CO2 + NADH + H+ (R00209, EC 1.2.1.104). Catalysed by pyruvate dehydrogenase E1 component subunit alpha: 136040360; pyruvate dehydrogenase E1 component subunit beta: Pdhb (136040923); dihydrolipoyl dehydrogenase: 136033182; pyruvate dehydrogenase E2 component (dihydrolipoyllysine-residue acetyltransferase): 136036283, 136036292.
  Succinate semialdehyde <=> Succinate. Succinate semialdehyde + NAD+ + H2O <=> Succinate + NADH + H+ (R00713, EC 1.2.1.24). Catalysed by succinate-semialdehyde dehydrogenase: Ssadh (136035561), 136040782.
  Oxaloacetate <=> Phosphoenolpyruvate. GTP + Oxaloacetate <=> GDP + Phosphoenolpyruvate + CO2 (R00431, EC 4.1.1.32). Catalysed by phosphoenolpyruvate carboxykinase (GTP): 136032698, 136032836, 136032839.
  Oxaloacetate <=> Phosphoenolpyruvate. ITP + Oxaloacetate <=> IDP + Phosphoenolpyruvate + CO2 (R00726, EC 4.1.1.32). Catalysed by phosphoenolpyruvate carboxykinase (GTP): 136032698, 136032836, 136032839.
  L-Glutamate <=> 2-Oxoglutarate. L-Glutamate + NAD+ + H2O <=> 2-Oxoglutarate + Ammonia + NADH + H+ (R00243, EC 1.4.1.3). Catalysed by glutamate dehydrogenase (NAD(P)+): Gdh.
  2-Oxoglutarate <=> Succinyl-CoA. 2-Oxoglutarate + CoA + NAD+ <=> Succinyl-CoA + CO2 + NADH + H+ (R08549, EC 1.2.1.105). Catalysed by 2-oxoglutarate dehydrogenase E1 component: Nc73EF (136036099); dihydrolipoyl dehydrogenase: 136033182; 2-oxoglutarate dehydrogenase E2 component (dihydrolipoamide succinyltransferase): 136029205.
  L-Glutamate <=> 4-Aminobutanoate. L-Glutamate <=> 4-Aminobutanoate + CO2 (R00261, EC 4.1.1.15). Catalysed by glutamate decarboxylase: Gad1 (136031744).
  4-Aminobutanoate <=> Succinate semialdehyde. 4-Aminobutanoate + 2-Oxoglutarate <=> Succinate semialdehyde + L-Glutamate (R01648, EC 2.6.1.19). Catalysed by 4-aminobutyrate aminotransferase / (S)-3-amino-2-methylpropionate transaminase: Gabat (136029564).
  L-Glutamate <=> L-Glutamyl-tRNA(Glu). tRNA(Glu) + L-Glutamate + ATP <=> L-Glutamyl-tRNA(Glu) + Diphosphate + AMP (R05578, EC 6.1.1.17). Catalysed by glutamyl-tRNA synthetase: GluRS-m (136029517); bifunctional glutamyl/prolyl-tRNA synthetase: 136028731.
  5-Aminolevulinate <=> Porphobilinogen. 2 5-Aminolevulinate <=> Porphobilinogen + 2 H2O (R00036, EC 4.2.1.24). Catalysed by porphobilinogen synthase: 136031142.
  Porphobilinogen <=> Hydroxymethylbilane. 4 Porphobilinogen + H2O <=> Hydroxymethylbilane + 4 Ammonia (R00084, EC 2.5.1.61). Catalysed by hydroxymethylbilane synthase: l(3)02640 (136036022).
  Hydroxymethylbilane <=> Uroporphyrinogen III. Hydroxymethylbilane <=> Uroporphyrinogen III + H2O (R03165, EC 4.2.1.75). Catalysed by uroporphyrinogen-III synthase: 136026561.
  Isocitrate <=> 2-Oxoglutarate. Isocitrate + NAD+ <=> 2-Oxoglutarate + CO2 + NADH + H+ (R00709, EC 1.1.1.41). Catalysed by isocitrate dehydrogenase (NAD+): Idh3b (136029899), 136037681, Idh3a (136040995).
  D-Ribose 5-phosphate <=> 5-Phospho-alpha-D-ribose 1-diphosphate. ATP + D-Ribose 5-phosphate <=> AMP + 5-Phospho-alpha-D-ribose 1-diphosphate (R01049, EC 2.7.6.1). Catalysed by ribose-phosphate pyrophosphokinase: Prps (136035301).
  L-2-Aminoadipate 6-semialdehyde <=> L-2-Aminoadipate. L-2-Aminoadipate 6-semialdehyde + NAD+ + H2O <=> L-2-Aminoadipate + NADH + H+ (R03102, EC 1.2.1.31). Catalysed by aldehyde dehydrogenase family 7 member A1: Aldh7A1.
  L-2-Aminoadipate 6-semialdehyde <=> L-2-Aminoadipate. L-2-Aminoadipate 6-semialdehyde + NADP+ + H2O <=> L-2-Aminoadipate + NADPH + H+ (R03103, EC 1.2.1.31). Catalysed by aldehyde dehydrogenase family 7 member A1: Aldh7A1.
  L-Serine <=> 5,10-Methylenetetrahydromethanopterin. L-Serine + 5,6,7,8-Tetrahydromethanopterin <=> 5,10-Methylenetetrahydromethanopterin + Glycine + H2O (R09099, EC 2.1.2.1). Catalysed by glycine hydroxymethyltransferase: 136030105, 136040122.
  2-Phospho-D-glycerate <=> 3-Phospho-D-glycerate (R01518, EC 5.4.2.11). Catalysed by 2,3-bisphosphoglycerate-dependent phosphoglycerate mutase: 136029150, 136032254, 136032435, 136032442, 136032445, 136036764, 136040847, 136042592.
  alpha-D-Glucose 6-phosphate <=> beta-D-Fructose 6-phosphate (R02740, EC 5.3.1.9). Catalysed by glucose-6-phosphate isomerase: Pgi.
  Homogentisate <=> 4-Maleylacetoacetate. Homogentisate + Oxygen <=> 4-Maleylacetoacetate (R02519, EC 1.13.11.5). Catalysed by homogentisate 1,2-dioxygenase: hgo (136036372).
  4-Maleylacetoacetate <=> 4-Fumarylacetoacetate (R03181, EC 5.2.1.2). Catalysed by maleylacetoacetate isomerase: 136029465.
  3-Fumarylpyruvate <=> Fumarate + Pyruvate. 3-Fumarylpyruvate + H2O <=> Fumarate + Pyruvate (R01085, EC 3.7.1.5). Catalysed by acylpyruvate hydrolase: 136025402.
  S-(Hydroxymethyl)glutathione <=> S-Formylglutathione. S-(Hydroxymethyl)glutathione + NAD+ <=> S-Formylglutathione + NADH + H+ (R06983, EC 1.1.1.284). Catalysed by S-(hydroxymethyl)glutathione dehydrogenase / alcohol dehydrogenase: Fdh (136038731).
  S-Formylglutathione <=> Formate. S-Formylglutathione + H2O <=> Formate + Glutathione (R00527, EC 3.1.2.12). Catalysed by S-formylglutathione hydrolase: 136037373.
  5-Methyltetrahydrofolate <=> 5,10-Methylenetetrahydrofolate. 5-Methyltetrahydrofolate + NADP+ <=> 5,10-Methylenetetrahydrofolate + NADPH + H+ (R01224, EC 1.5.1.53). Catalysed by methylenetetrahydrofolate reductase (NADPH): 136026694.
  Xanthine <=> Urate. Xanthine + NAD+ + H2O <=> Urate + NADH + H+ (R02103, EC 1.17.1.4). Catalysed by xanthine dehydrogenase/oxidase: 136028074, ry (136029422).
  Ammonia <=> L-Glutamine. ATP + L-Glutamate + Ammonia <=> ADP + Orthophosphate + L-Glutamine (R00253, EC 6.3.1.2). Catalysed by glutamine synthetase: 136032650, 136035498, 136035499.
  3'-Phosphoadenylyl sulfate <=> Adenylyl sulfate. 3'-Phosphoadenylyl sulfate + H2O <=> Adenylyl sulfate + Orthophosphate (R00508, EC 3.1.3.7). Catalysed by 3'(2'), 5'-bisphosphate nucleotidase: 136030258; Golgi-resident PAP phosphatase: 136033051.
  Sulfite <=> Sulfate. Sulfite + Oxygen + H2O <=> Sulfate + Hydrogen peroxide (R00533, EC 1.8.3.1). Catalysed by sulfite oxidase: shop (136040409).
  Hydrogen sulfide <=> S-Sulfanylglutathione. Hydrogen sulfide + Glutathione + Quinone <=> S-Sulfanylglutathione + Hydroquinone (R11929, EC 1.8.5.8). Catalysed by eukaryotic sulfide quinone oxidoreductase: 136025001, 136025002.
  S-Sulfanylglutathione <=> Sulfite. S-Sulfanylglutathione + Oxygen + H2O <=> Glutathione + Sulfite (R08678, EC 1.13.11.18). Catalysed by sulfur dioxygenase: 136024982.
  Thiosulfate <=> Sulfite. Thiosulfate + Cyanide ion <=> Sulfite + Thiocyanate (R01931, EC 2.8.1.1). Catalysed by thiosulfate/3-mercaptopyruvate sulfurtransferase: 136043200.
  D-Glucose 1-phosphate <=> UDP-glucose. UTP + D-Glucose 1-phosphate <=> Diphosphate + UDP-glucose (R00289, EC 2.7.7.9). Catalysed by UTP--glucose-1-phosphate uridylyltransferase: 136027846, 136028164, 136028627, 136029311, 136029314.
  UDP-glucose <=> UDP-glucuronate. UDP-glucose + H2O + 2 NAD+ <=> UDP-glucuronate + 2 NADH + 2 H+ (R00286, EC 1.1.1.22). Catalysed by UDPglucose 6-dehydrogenase: sgl (136025172).
  Ethanol <=> Acetaldehyde. Ethanol + NADP+ <=> Acetaldehyde + NADPH + H+ (R00746, EC 1.1.1.2). Catalysed by alcohol dehydrogenase (NADP+): 136028733, 136028990.
  Ethanol <=> Acetaldehyde. Ethanol + NAD+ <=> Acetaldehyde + NADH + H+ (R00754, EC 1.1.1.1). Catalysed by S-(hydroxymethyl)glutathione dehydrogenase / alcohol dehydrogenase: Fdh.
  D-Fructose <=> D-Fructose 1-phosphate. ATP + D-Fructose <=> ADP + D-Fructose 1-phosphate (R00866, EC 2.7.1.3). Catalysed by ketohexokinase: 136036152.
  D-Fructose 1-phosphate <=> Glycerone phosphate. D-Fructose 1-phosphate <=> Glycerone phosphate + D-Glyceraldehyde (R02568, EC 4.1.2.13). Catalysed by fructose-bisphosphate aldolase, class I: Ald1.
  alpha-D-Glucose <=> beta-D-Glucose (R01602, EC 5.1.3.3). Catalysed by aldose 1-epimerase: 136026245.
  beta-D-Glucose <=> beta-D-Glucose 6-phosphate. ATP + beta-D-Glucose <=> ADP + beta-D-Glucose 6-phosphate (R01600, EC 2.7.1.1). Catalysed by hexokinase: 136024606, 136025335, 136036915, 136040874, 136043925.
  beta-D-Glucose <=> beta-D-Glucose 6-phosphate. beta-D-Glucose + ADP <=> beta-D-Glucose 6-phosphate + AMP (R09086, EC 2.7.1.147). Catalysed by ADP-dependent glucokinase: 136029361.
  alpha-D-Glucose <=> alpha-D-Glucose 6-phosphate. ATP + alpha-D-Glucose <=> ADP + alpha-D-Glucose 6-phosphate (R01786, EC 2.7.1.1). Catalysed by hexokinase: 136024606, 136025335, 136036915, 136040874, 136043925.
  alpha-D-Glucose <=> alpha-D-Glucose 6-phosphate. alpha-D-Glucose + ADP <=> alpha-D-Glucose 6-phosphate + AMP (R09085, EC 2.7.1.147). Catalysed by ADP-dependent glucokinase: 136029361.
  D-Glucose 1-phosphate <=> alpha-D-Glucose 6-phosphate (R00959, EC 5.4.2.2). Catalysed by phosphoglucomutase: Pgm1 (136033062); phosphoglucomutase / phosphopentomutase: Pgm2a (136031064).
  Benzoyl phosphate <=> Benzoate. Benzoyl phosphate + H2O <=> Benzoate + Orthophosphate (R01421, EC 3.6.1.7). Catalysed by acylphosphatase: 136030035.
  Pyridoxamine <=> Pyridoxal. Pyridoxamine + H2O + Oxygen <=> Pyridoxal + Ammonia + Hydrogen peroxide (R01710, EC 1.4.3.5). Catalysed by pyridoxamine 5'-phosphate oxidase: 136028969.
  Pyridoxine <=> Pyridoxal. Pyridoxine + Oxygen <=> Pyridoxal + Hydrogen peroxide (R01711, EC 1.4.3.5). Catalysed by pyridoxamine 5'-phosphate oxidase: 136028969.
  L-Threonine <=> Glycine. L-Threonine <=> Glycine + Acetaldehyde (R00751, EC 4.1.2.48). Catalysed by threonine aldolase: 136039217, 136039219.
  (S)-Lactate <=> Pyruvate. (S)-Lactate + NAD+ <=> Pyruvate + NADH + H+ (R00703, EC 1.1.1.27). Catalysed by L-lactate dehydrogenase: 136036496, 136041472.
  6-Hydroxyhexanoic acid <=> Adipate semialdehyde. 6-Hydroxyhexanoic acid + NADP+ <=> Adipate semialdehyde + NADPH + H+ (R05231, EC 1.1.1.2). Catalysed by alcohol dehydrogenase (NADP+): 136028733, 136028990.
  LL-2,6-Diaminoheptanedioate <=> meso-2,6-Diaminoheptanedioate (R02735, EC 5.1.1.7). Catalysed by diaminopimelate epimerase: 136039261, 136039262.
  meso-2,6-Diaminoheptanedioate <=> L-Lysine. meso-2,6-Diaminoheptanedioate <=> L-Lysine + CO2 (R00451, EC 4.1.1.20). Catalysed by diaminopimelate decarboxylase: 136036443.
  3-Hydroxy-3-(4-methylpent-3-en-1-yl)glutaryl-CoA <=> 7-Methyl-3-oxo-6-octenoyl-CoA. 3-Hydroxy-3-(4-methylpent-3-en-1-yl)glutaryl-CoA <=> 7-Methyl-3-oxo-6-octenoyl-CoA + Acetate (R08090, EC 4.1.3.4). Catalysed by hydroxymethylglutaryl-CoA lyase: 136041022.
  3-Hydroxy-5-methylhex-4-enoyl-CoA <=> 5-Methyl-3-oxo-4-hexenoyl-CoA. 3-Hydroxy-5-methylhex-4-enoyl-CoA + NAD+ <=> 5-Methyl-3-oxo-4-hexenoyl-CoA + NADH + H+ (R08094, EC 1.1.1.35). Catalysed by 3-hydroxyacyl-CoA dehydrogenase: 136036113.
  Chloroacetaldehyde <=> Chloroacetic acid. Chloroacetaldehyde + NAD+ + H2O <=> Chloroacetic acid + NADH + H+ (R05286, EC 1.2.1.3). Catalysed by aldehyde dehydrogenase (NAD+): Aldh, Aldh-III, 136036318, 136041284, 136041305.
  trans-3-Chloro-2-propene-1-ol <=> trans-3-Chloroallyl aldehyde. trans-3-Chloro-2-propene-1-ol + NAD+ <=> trans-3-Chloroallyl aldehyde + NADH + H+ (R05233, EC 1.1.1.1). Catalysed by S-(hydroxymethyl)glutathione dehydrogenase / alcohol dehydrogenase: Fdh.
  trans-3-Chloroallyl aldehyde <=> trans-3-Chloroacrylic acid. trans-3-Chloroallyl aldehyde + H2O <=> trans-3-Chloroacrylic acid + 2 H+ (R05237, EC 1.2.1.3). Catalysed by aldehyde dehydrogenase (NAD+): Aldh, Aldh-III, 136036318, 136041284, 136041305.
  cis-3-Chloro-2-propene-1-ol <=> cis-3-Chloroallyl aldehyde. cis-3-Chloro-2-propene-1-ol + NAD+ <=> cis-3-Chloroallyl aldehyde + NADH + H+ (R05234, EC 1.1.1.1). Catalysed by S-(hydroxymethyl)glutathione dehydrogenase / alcohol dehydrogenase: Fdh.
  cis-3-Chloroallyl aldehyde <=> cis-3-Chloroacrylic acid. cis-3-Chloroallyl aldehyde + H2O <=> cis-3-Chloroacrylic acid + 2 H+ (R05238, EC 1.2.1.3). Catalysed by aldehyde dehydrogenase (NAD+): Aldh, Aldh-III, 136036318, 136041284, 136041305.
  1-Hydroxymethylnaphthalene <=> 1-Naphthaldehyde. 1-Hydroxymethylnaphthalene + NAD+ <=> 1-Naphthaldehyde + NADH + H+ (R06917, EC 1.1.1.1). Catalysed by S-(hydroxymethyl)glutathione dehydrogenase / alcohol dehydrogenase: Fdh.
  (2-Naphthyl)methanol <=> 2-Naphthaldehyde. (2-Naphthyl)methanol + NAD+ <=> 2-Naphthaldehyde + NADH + H+ (R06927, EC 1.1.1.1). Catalysed by S-(hydroxymethyl)glutathione dehydrogenase / alcohol dehydrogenase: Fdh.

Other genes on the map
  Amacr (136037651): alpha-methylacyl-CoA racemase-like isoform X1 [K01796; EC 5.1.99.4]
  136036067: dihydrolipoamide dehydrogenase-binding protein of pyruvate dehydrogenase complex [K13997]

This pathway is Microbial metabolism in diverse environments - Artemia franciscana.
KEGG pathway afra01120
Class: Pathway map

Modules complete in this genome
  Pentose phosphate pathway (Pentose phosphate cycle) (M00004)
  Pentose phosphate pathway, oxidative phase, glucose-6P => ribulose-5P (M00006)
  Pentose phosphate pathway, non-oxidative phase, fructose-6P => ribose-5P (M00007)
